Cardiolipin Biosynthesis CL(20:4(5Z,8Z,11Z,14Z)/20:4(5Z,8Z,11Z,14Z)/22:5(4Z,7Z,10Z,13Z,16Z)/20:3(11Z,14Z,17Z)) (SMP0250649)

Organism: Homo sapiens
Category: Metabolite Pathway / Metabolic

Reactions among these elements
1. Dihydroxyacetone phosphate + NADH => Glycerol 3-phosphate + NAD; catalyst: Glycerol-3-phosphate dehydrogenase [NAD(+)], cytoplasmic (GPD1)
2. Arachidonyl-CoA + Glycerol 3-phosphate => Coenzyme A + LysoPA(20:4(5Z,8Z,11Z,14Z)/0:0); catalyst: Glycerol-3-phosphate acyltransferase (GPAM)
3. LysoPA(20:4(5Z,8Z,11Z,14Z)/0:0) + Arachidonyl-CoA => PA(20:4(5Z,8Z,11Z,14Z)/20:4(5Z,8Z,11Z,14Z)) + Coenzyme A; catalyst: 1-Acyl-sn-glycerol-3-phosphate acyltransferase epsilon (AGPAT5)
4. Cytidine triphosphate + PA(20:4(5Z,8Z,11Z,14Z)/20:4(5Z,8Z,11Z,14Z)) => Pyrophosphate + CDP-DG(20:4(5Z,8Z,11Z,14Z)/20:4(5Z,8Z,11Z,14Z)); catalyst: Phosphatidate cytidylyltransferase 2 (CDS2)
5. CDP-DG(20:4(5Z,8Z,11Z,14Z)/20:4(5Z,8Z,11Z,14Z)) + Glycerol 3-phosphate => PGP(20:4(5Z,8Z,11Z,14Z)/20:4(5Z,8Z,11Z,14Z)) + Cytidine monophosphate; catalyst: CDP-diacylglycerol--glycerol-3-phosphate 3-phosphatidyltransferase, mitochondrial (PGS1)

Proteins
Glycerol-3-phosphate dehydrogenase [NAD(+)], cytoplasmic (GPD1, P21695); 1-Acyl-sn-glycerol-3-phosphate acyltransferase epsilon (AGPAT5, Q9NUQ2); Phosphatidate cytidylyltransferase 2 (CDS2, O95674); CDP-diacylglycerol--glycerol-3-phosphate 3-phosphatidyltransferase, mitochondrial (PGS1, Q32NB8); Phosphatidylglycerophosphatase and protein-tyrosine phosphatase 1 (PTPMT1, Q8WUK0); Cardiolipin synthase (CRLS1, Q9UJA2); Glycerol-3-phosphate acyltransferase

Genes in the diagram
GPAM

Metabolites
Arachidonyl-CoA; CDP-DG(20:4(5Z,8Z,11Z,14Z)/20:4(5Z,8Z,11Z,14Z)); Coenzyme A; Cytidine monophosphate; Cytidine triphosphate; Dihydroxyacetone phosphate; Glycerol 3-phosphate; Hydrogen Ion; LysoPA(20:4(5Z,8Z,11Z,14Z)/0:0); NAD; NADH; PA(20:4(5Z,8Z,11Z,14Z)/20:4(5Z,8Z,11Z,14Z)); PG(16:0/16:0); PGP(20:4(5Z,8Z,11Z,14Z)/20:4(5Z,8Z,11Z,14Z)); Phosphate; Pyrophosphate; Water

Summary
Cardiolipin (CL) is an important component of the inner mitochondrial membrane where it constitutes about 20% of the total lipid composition. It is essential for the optimal function of numerous enzymes that are involved in mitochondrial energy metabolism (Wikipedia). Cardiolipin biosynthesis occurs mainly in the mitochondria, but there also exists an alternative synthesis route for CDP-diacylglycerol that takes place in the endoplasmic reticulum. This second route may supplement this pathway. All membrane-localized enzymes are coloured dark green in the image. First, dihydroxyacetone phosphate (or glycerone phosphate) from glycolysis is used by the cytosolic enzyme glycerol-3-phosphate dehydrogenase [NAD(+)] to synthesize sn-glycerol 3-phosphate. Second, the mitochondrial outer membrane enzyme glycerol-3-phosphate acyltransferase esterifies an acyl-group to the sn-1 position of sn-glycerol 3-phosphate to form 1-acyl-sn-glycerol 3-phosphate (lysophosphatidic acid or LPA). Third, the enzyme 1-acyl-sn-glycerol-3-phosphate acyltransferase converts LPA into phosphatidic acid (PA or 1,2-diacyl-sn-glycerol 3-phosphate) by esterifying an acyl-group to the sn-2 position of the glycerol backbone. PA is then transferred to the inner mitochondrial membrane to continue cardiolipin synthesis. Fourth, magnesium-dependent phosphatidate cytidylyltransferase catalyzes the conversion of PA into CDP-diacylglycerol. Fifth, CDP-diacylglycerol--glycerol-3-phosphate 3-phosphatidyltransferase synthesizes phosphatidylglycerophosphate (PGP). Sixth, phosphatidylglycerophosphatase and protein-tyrosine phosphatase dephosphorylates PGP to form phosphatidylglycerol (PG). Last, cardiolipin synthase catalyzes the synthesis of cardiolipin by transferring a phosphatidyl group from a second CDP-diacylglycerol to PG. It requires a divalent metal cation cofactor.

References
PMID 16678169, PMID 21173190, PMID 22409430, PMID 18238778, PMID 16460752, PMID 24549054, PMID 7772607, PMID 14702039, PMID 17974005